Model Exported from COBRA Toolbox (hongzhonglu/yeast_GEM_multi_omics_analysis): Transport [vm, ce]
Organism: Saccharomyces cerevisiae S288C
8 reactions.

- 1-phosphatidyl-1D-myo-inositol 3,5-bisphosphate (1-16:0, 2-16:1) (s_3416) ⇌ 1-phosphatidyl-1D-myo-inositol 3,5-bisphosphate (1-16:0, 2-16:1) (s_3592) in the cytoplasm. 1-phosphatidyl-1D-myo-inositol 3,5-bisphosphate (1-16:0, 2-16:1) transport, vacuolar membrane-cell envelope, no gene assigned.
- 1-phosphatidyl-1D-myo-inositol 3,5-bisphosphate (1-16:1, 2-16:1) (s_3417) ⇌ 1-phosphatidyl-1D-myo-inositol 3,5-bisphosphate (1-16:1, 2-16:1) (s_3593) in the cytoplasm. 1-phosphatidyl-1D-myo-inositol 3,5-bisphosphate (1-16:1, 2-16:1) transport, vacuolar membrane-cell envelope, no gene assigned.
- 1-phosphatidyl-1D-myo-inositol 3,5-bisphosphate (1-18:0, 2-16:1) (s_3418) ⇌ 1-phosphatidyl-1D-myo-inositol 3,5-bisphosphate (1-18:0, 2-16:1) (s_3594) in the cytoplasm. 1-phosphatidyl-1D-myo-inositol 3,5-bisphosphate (1-18:0, 2-16:1) transport, vacuolar membrane-cell envelope, no gene assigned.
- 1-phosphatidyl-1D-myo-inositol 3,5-bisphosphate (1-18:1, 2-16:1) (s_3419) ⇌ 1-phosphatidyl-1D-myo-inositol 3,5-bisphosphate (1-18:1, 2-16:1) (s_3595) in the cytoplasm. 1-phosphatidyl-1D-myo-inositol 3,5-bisphosphate (1-18:1, 2-16:1) transport, vacuolar membrane-cell envelope, no gene assigned.
- 1-phosphatidyl-1D-myo-inositol 3,5-bisphosphate (1-16:0, 2-18:1) (s_3420) ⇌ 1-phosphatidyl-1D-myo-inositol 3,5-bisphosphate (1-16:0, 2-18:1) (s_3596) in the cytoplasm. 1-phosphatidyl-1D-myo-inositol 3,5-bisphosphate (1-16:0, 2-18:1) transport, vacuolar membrane-cell envelope, no gene assigned.
- 1-phosphatidyl-1D-myo-inositol 3,5-bisphosphate (1-16:1, 2-18:1) (s_3421) ⇌ 1-phosphatidyl-1D-myo-inositol 3,5-bisphosphate (1-16:1, 2-18:1) (s_3597) in the cytoplasm. 1-phosphatidyl-1D-myo-inositol 3,5-bisphosphate (1-16:1, 2-18:1) transport, vacuolar membrane-cell envelope, no gene assigned.
- 1-phosphatidyl-1D-myo-inositol 3,5-bisphosphate (1-18:0, 2-18:1) (s_3422) ⇌ 1-phosphatidyl-1D-myo-inositol 3,5-bisphosphate (1-18:0, 2-18:1) (s_3598) in the cytoplasm. 1-phosphatidyl-1D-myo-inositol 3,5-bisphosphate (1-18:0, 2-18:1) transport, vacuolar membrane-cell envelope, no gene assigned.
- 1-phosphatidyl-1D-myo-inositol 3,5-bisphosphate (1-18:1, 2-18:1) (s_3423) ⇌ 1-phosphatidyl-1D-myo-inositol 3,5-bisphosphate (1-18:1, 2-18:1) (s_3599) in the cytoplasm. 1-phosphatidyl-1D-myo-inositol 3,5-bisphosphate (1-18:1, 2-18:1) transport, vacuolar membrane-cell envelope, no gene assigned.